One subsystem of JX_bin_5_pep (JianfengLiu1/Biohydrogen_GEMs_iMeta), a genome-scale metabolic model of an organism or community that the file does not name: 12 reactions and 6 genes.
The model file names no subsystems; reactions are grouped by the subsystem or pathway that their identifiers have in BiGG, VMH, KEGG or MetaCyc, so a group may be only a fragment of its pathway.

- Acetaldehyde + Acetyl-CoA + H+ + NADH <=> S-acetoin + CoA + NAD+ in the cytosol. AAAN, no gene assigned.
- Diacetyl + NADH + H+ => R Acetoin + NAD+ in the cytosol. ACTD_1, encoded by JX_bin_5_GM000977.
- (R)-3-Hydroxybutanoate + NAD+ <=> Acetoacetate + H+ + NADH in the cytosol. 3-HYDROXYBUTYRATE-DEHYDROGENASE-RXN (EC 1.1.1.30), encoded by JX_bin_5_GM000372. Rhea 20521, 20522; KEGG R01361; MetaNetX MNXR96232.
- Glutaconyl-CoA => CO2 + Crotonyl-CoA in the cytosol. GCCL, no gene assigned.
- 4 H+ + Vinylacetyl-CoA <=> Crotonyl-CoA in the cytosol. VACOAI_2, encoded by JX_bin_5_GM002000.
- Acetoacetyl-CoA + H+ + NADPH <=> (S)-3-Hydroxybutanoyl-CoA + NADP+ in the cytosol. 3-Hydroxybutanoyl-CoA:NADP+ oxidoreductase (EC 1.1.1.157, 1.1.1.35), encoded by JX_bin_5_GM001261. Rhea 16197, 16198; KEGG R01976; MetaNetX MNXR100565.
- CO2 + H2O <=> H+ + Bicarbonate in the cytosol. HCO3 equilibration reaction (EC 4.2.1.1), spontaneous (no gene). Rhea 10748, 10749; KEGG R00132, R10092; MetaNetX MNXR100482.
- Diacetyl + NADH + H+ => S-acetoin + NAD+ in the cytosol. SAOR, encoded by JX_bin_5_GM000977.
- 2 H+ + NADH + Succinic semialdehyde <=> 4-hydroxybutyrate + NAD+ in the cytosol. SSAH, no gene assigned.
- Acetyl-CoA + 4-hydroxybutyrate => 4-Hydroxybutanoyl-CoA + Acetate + H+ in the cytosol. A4HBCT, no gene assigned.
- 4-Hydroxybutanoyl-CoA => H2O + Vinylacetyl-CoA in the cytosol. 4-hydroxybutanoyl-CoA dehydratase, encoded by JX_bin_5_GM002000. KEGG R05337; MetaNetX MNXR95008.
- Crotonoyl-CoA + H+ + NADPH => Butanoyl-CoA + NADP+ in the cytosol. T2ECR, encoded by JX_bin_5_GM000852 or JX_bin_5_GM001674.

Subsystem: Butanoate metabolism